# Nitrogen cycle - Enterobacter sp. YSU
KEGG pathway enty01310
Organism: Enterobacter sp. YSU (Prokaryotes > Bacteria > Enterobacteria > Enterobacter)
Projected from a reference pathway through KEGG orthologs, so not all of it need apply to this organism.
Only part of this genome's gene assignments is listed here.
Class: Pathway map

This map is essentially the same as map00910 Nitrogen metabolism, but an emphasis here is how chemical compounds are transformed as a biogeochemical cycle and how different microorganisms are involved in specific transformation processes represented by KEGG module M numbers. They include: nitrogen fixation of converting atmospheric nitrogen to ammonia by diazotrophs, such as Rhizobium and Klebsiella, nitrification or oxidation of ammonia to nitrite and nitrate by denitrifying bacteria, such as Nitrosospira, denitrification or reduction of nitrate ultimately to molecular nitrogen by denitrifying bacteria, such as Pseudomonas, dissimilatory nitrate reduction from nitrate to ammonia by many bacteria including Enterobacteria, and annamox or anaerobic ammonium oxidation for conversion of nitrite and ammonium ion directly to molecular nitrogen by certain Planctomycetota. In the nitrogen cycle, eukaryotes are involved only in the energy-consuming assimilatory nitrate reduction. More details of organism groups responsible for each transformation step can be viewed from Taxonomy mapping.

Dissimilatory nitrate reduction, nitrate => ammonia (module M00530, complete in this genome):
(1) Nitrate => Nitrite. Nitrite + Acceptor + H2O <=> Nitrate + Reduced acceptor (R00798, EC 1.7.99.-). Catalysed by nitrate reductase / nitrite oxidoreductase, beta subunit: narH (H2Z33_18465), narH (H2Z33_19360); assimilatory nitrate reductase catalytic subunit: H2Z33_18435; nitrate reductase gamma subunit: narI (H2Z33_18475), narI (H2Z33_19350). Alternatively: Nitrate + Hydroquinone <=> Nitrite + Quinone + H2O (R09497, EC 1.7.5.1). Catalysed by nitrate reductase / nitrite oxidoreductase, beta subunit: narH; nitrate reductase gamma subunit: narI.
(2) Nitrite => Ammonia. Ammonia + 3 NAD+ + 2 H2O <=> Nitrite + 3 NADH + 3 H+ (R00787, EC 1.7.1.15, 1.7.1.4). Catalysed by nitrite reductase [NAD(P)H]: nirD (H2Z33_18430); nitrite reductase (NADH) small subunit: nirD (H2Z33_10105).

Modules complete in this genome:
  Assimilatory nitrate reduction, nitrate => ammonia (M00531)
  Dissimilatory nitrate reduction, nitrate => ammonia (M00530)
